Biosynthesis of secondary metabolites - Mesorhizobium sp. AaZ16 (part 1 of 3)
KEGG pathway meaa01110
Organism: Mesorhizobium sp. AaZ16 (Prokaryotes > Bacteria > Alphaproteobacteria > Mesorhizobium)
The steps and any description are KEGG's general ones. This genome's genes are matched to them by orthology.
Class: Pathway map

Valine/isoleucine biosynthesis, pyruvate => valine / 2-oxobutanoate => isoleucine (module M00019, complete in this genome)
(1) Pyruvate <=> (S)-2-Acetolactate. (S)-2-Acetolactate + CO2 <=> 2 Pyruvate (R00226, EC 2.2.1.6). Catalysed by acetolactate synthase I/II/III large subunit: ACG873_15350, ACG873_16965; acetolactate synthase I/III small subunit: ilvN (ACG873_15345).
(2) (S)-2-Acetolactate <=> 3-Hydroxy-3-methyl-2-oxobutanoic acid (R05071, EC 1.1.1.86). Catalysed by ketol-acid reductoisomerase: ilvC (ACG873_15245).
(3) 3-Hydroxy-3-methyl-2-oxobutanoic acid <=> (R)-2,3-Dihydroxy-3-methylbutanoate. (R)-2,3-Dihydroxy-3-methylbutanoate + NADP+ <=> 3-Hydroxy-3-methyl-2-oxobutanoic acid + NADPH + H+ (R04440, EC 1.1.1.86). Catalysed by ketol-acid reductoisomerase: ilvC.
Alternative to steps 2-3: (S)-2-Acetolactate => (R)-2,3-Dihydroxy-3-methylbutanoate. (R)-2,3-Dihydroxy-3-methylbutanoate + NADP+ <=> (S)-2-Acetolactate + NADPH + H+ (R04439, EC 1.1.1.86). Catalysed by ketol-acid reductoisomerase: ilvC.
(4) (R)-2,3-Dihydroxy-3-methylbutanoate <=> 3-Methyl-2-oxobutanoic acid. (R)-2,3-Dihydroxy-3-methylbutanoate <=> 3-Methyl-2-oxobutanoic acid + H2O (R04441, EC 4.2.1.9). Catalysed by dihydroxy-acid dehydratase: ilvD (ACG873_16170).
(5) 3-Methyl-2-oxobutanoic acid <=> L-Valine. L-Valine + 2-Oxoglutarate <=> 3-Methyl-2-oxobutanoic acid + L-Glutamate (R01214, EC 2.6.1.42). Catalysed by branched-chain amino acid aminotransferase: ACG873_05760, ACG873_18215.
(6) New starting compound: 2-Oxobutanoate <=> (S)-2-Aceto-2-hydroxybutanoate. Pyruvate + 2-Oxobutanoate <=> (S)-2-Aceto-2-hydroxybutanoate + CO2 (R08648, EC 2.2.1.6). Catalysed by acetolactate synthase I/II/III large subunit: ACG873_15350, ACG873_16965; acetolactate synthase I/III small subunit: ilvN.
(7) (S)-2-Aceto-2-hydroxybutanoate <=> (R)-3-Hydroxy-3-methyl-2-oxopentanoate (R05069, EC 1.1.1.86). Catalysed by ketol-acid reductoisomerase: ilvC.
(8) (R)-3-Hydroxy-3-methyl-2-oxopentanoate <=> (R)-2,3-Dihydroxy-3-methylpentanoate. (R)-2,3-Dihydroxy-3-methylpentanoate + NADP+ <=> (R)-3-Hydroxy-3-methyl-2-oxopentanoate + NADPH + H+ (R05068, EC 1.1.1.86). Catalysed by ketol-acid reductoisomerase: ilvC.
(9) (R)-2,3-Dihydroxy-3-methylpentanoate <=> (S)-3-Methyl-2-oxopentanoic acid. (R)-2,3-Dihydroxy-3-methylpentanoate <=> (S)-3-Methyl-2-oxopentanoic acid + H2O (R05070, EC 4.2.1.9). Catalysed by dihydroxy-acid dehydratase: ilvD.
(10) (S)-3-Methyl-2-oxopentanoic acid <=> L-Isoleucine. L-Isoleucine + 2-Oxoglutarate <=> (S)-3-Methyl-2-oxopentanoic acid + L-Glutamate (R02199, EC 2.6.1.42). Catalysed by branched-chain amino acid aminotransferase: ACG873_05760, ACG873_18215.

Heme biosynthesis, animals and fungi, glycine => heme (module M00868, complete in this genome)
(1) Glycine <=> 5-Aminolevulinate. Succinyl-CoA + Glycine <=> 5-Aminolevulinate + CoA + CO2 (R00830, EC 2.3.1.37). Catalysed by 5-aminolevulinate synthase: hemA (ACG873_29875).
(2) 5-Aminolevulinate <=> Porphobilinogen. 2 5-Aminolevulinate <=> Porphobilinogen + 2 H2O (R00036, EC 4.2.1.24). Catalysed by porphobilinogen synthase: hemB (ACG873_08470).
(3) Porphobilinogen <=> Hydroxymethylbilane. 4 Porphobilinogen + H2O <=> Hydroxymethylbilane + 4 Ammonia (R00084, EC 2.5.1.61). Catalysed by hydroxymethylbilane synthase: hemC (ACG873_23370).
(4) Hydroxymethylbilane <=> Uroporphyrinogen III. Hydroxymethylbilane <=> Uroporphyrinogen III + H2O (R03165, EC 4.2.1.75). Catalysed by uroporphyrinogen-III synthase: ACG873_23365.
(5) Uroporphyrinogen III <=> Coproporphyrinogen III. Uroporphyrinogen III <=> Coproporphyrinogen III + 4 CO2 (R03197, EC 4.1.1.37). Catalysed by uroporphyrinogen decarboxylase: hemE (ACG873_24185).
(6) Coproporphyrinogen III <=> Protoporphyrinogen IX. Coproporphyrinogen III + Oxygen <=> Protoporphyrinogen IX + 2 CO2 + 2 H2O (R03220, EC 1.3.3.3). Catalysed by coproporphyrinogen III oxidase: hemF (ACG873_18435).
(7) Protoporphyrinogen IX <=> Protoporphyrin. Protoporphyrinogen IX + 3 Oxygen <=> Protoporphyrin + 3 Hydrogen peroxide (R03222, EC 1.3.3.4). Catalysed by protoporphyrinogen/coproporphyrinogen III oxidase: ACG873_03350.
(8) Protoporphyrin <=> Heme. Protoporphyrin + Fe2+ <=> Heme + 2 H+ (R00310, EC 4.98.1.1). Catalysed by protoporphyrin/coproporphyrin ferrochelatase: hemH (ACG873_19280).

Shikimate pathway, phosphoenolpyruvate + erythrose-4P => chorismate (module M00022, complete in this genome)
(1) Phosphoenolpyruvate + D-Erythrose 4-phosphate <=> 2-Dehydro-3-deoxy-D-arabino-heptonate 7-phosphate. Phosphoenolpyruvate + D-Erythrose 4-phosphate + H2O <=> 2-Dehydro-3-deoxy-D-arabino-heptonate 7-phosphate + Orthophosphate (R01826, EC 2.5.1.54). Catalysed by 3-deoxy-7-phosphoheptulonate synthase: ACG873_12090.
(2) 2-Dehydro-3-deoxy-D-arabino-heptonate 7-phosphate <=> 3-Dehydroquinate. 2-Dehydro-3-deoxy-D-arabino-heptonate 7-phosphate <=> 3-Dehydroquinate + Orthophosphate (R03083, EC 4.2.3.4). Catalysed by 3-dehydroquinate synthase: aroB (ACG873_28715).
(3) 3-Dehydroquinate <=> 3-Dehydroshikimate. 3-Dehydroquinate <=> 3-Dehydroshikimate + H2O (R03084, EC 4.2.1.10). Catalysed by 3-dehydroquinate dehydratase II: ACG873_08085, ACG873_12380, aroQ (ACG873_12465).
(4) 3-Dehydroshikimate <=> Shikimate. Shikimate + NADP+ <=> 3-Dehydroshikimate + NADPH + H+ (R02413, EC 1.1.1.25). Catalysed by shikimate dehydrogenase: ACG873_24200.
(5) Shikimate <=> Shikimate 3-phosphate. ATP + Shikimate <=> ADP + Shikimate 3-phosphate (R02412, EC 2.7.1.71). Catalysed by shikimate kinase: ACG873_28720.
(6) Shikimate 3-phosphate <=> 5-O-(1-Carboxyvinyl)-3-phosphoshikimate. Phosphoenolpyruvate + Shikimate 3-phosphate <=> Orthophosphate + 5-O-(1-Carboxyvinyl)-3-phosphoshikimate (R03460, EC 2.5.1.19). Catalysed by 3-phosphoshikimate 1-carboxyvinyltransferase: aroA (ACG873_24615).
(7) 5-O-(1-Carboxyvinyl)-3-phosphoshikimate <=> Chorismate. 5-O-(1-Carboxyvinyl)-3-phosphoshikimate <=> Chorismate + Orthophosphate (R01714, EC 4.2.3.5). Catalysed by chorismate synthase: aroC (ACG873_05185).

Tryptophan biosynthesis, chorismate => tryptophan (module M00023, complete in this genome)
(1) Chorismate <=> Anthranilate. Chorismate + Ammonia <=> Anthranilate + Pyruvate + H2O (R00985, EC 4.1.3.27). Catalysed by anthranilate synthase: ACG873_18640. Alternatively: Chorismate + L-Glutamine <=> Anthranilate + Pyruvate + L-Glutamate (R00986, EC 4.1.3.27). Catalysed by anthranilate synthase: ACG873_18640.
(2) Anthranilate <=> N-(5-Phospho-D-ribosyl)anthranilate. N-(5-Phospho-D-ribosyl)anthranilate + Diphosphate <=> Anthranilate + 5-Phospho-alpha-D-ribose 1-diphosphate (R01073, EC 2.4.2.18). Catalysed by anthranilate phosphoribosyltransferase: trpD (ACG873_11160).
(3) N-(5-Phospho-D-ribosyl)anthranilate <=> 1-(2-Carboxyphenylamino)-1-deoxy-D-ribulose 5-phosphate (R03509, EC 5.3.1.24). Catalysed by phosphoribosylanthranilate isomerase: ACG873_26055.
(4) 1-(2-Carboxyphenylamino)-1-deoxy-D-ribulose 5-phosphate <=> Indoleglycerol phosphate. 1-(2-Carboxyphenylamino)-1-deoxy-D-ribulose 5-phosphate <=> Indoleglycerol phosphate + CO2 + H2O (R03508, EC 4.1.1.48). Catalysed by indole-3-glycerol phosphate synthase: trpC (ACG873_11165).
(5) Indoleglycerol phosphate <=> L-Tryptophan. L-Serine + Indoleglycerol phosphate <=> L-Tryptophan + D-Glyceraldehyde 3-phosphate + H2O (R02722, EC 4.2.1.20). Catalysed by tryptophan synthase alpha chain: trpA (ACG873_26045); tryptophan synthase beta chain: trpB (ACG873_26050).

Threonine biosynthesis, aspartate => homoserine => threonine (module M00018, complete in this genome)
(1) L-Aspartate <=> 4-Phospho-L-aspartate. ATP + L-Aspartate <=> ADP + 4-Phospho-L-aspartate (R00480, EC 2.7.2.4). Catalysed by aspartate kinase: ACG873_20320.
(2) 4-Phospho-L-aspartate <=> L-Aspartate 4-semialdehyde. L-Aspartate 4-semialdehyde + Orthophosphate + NADP+ <=> 4-Phospho-L-aspartate + NADPH + H+ (R02291, EC 1.2.1.11). Catalysed by aspartate-semialdehyde dehydrogenase: ACG873_24025.
(3) L-Aspartate 4-semialdehyde <=> L-Homoserine. L-Homoserine + NAD+ <=> L-Aspartate 4-semialdehyde + NADH + H+ (R01773, EC 1.1.1.3). Catalysed by homoserine dehydrogenase: ACG873_10930. Alternatively: L-Homoserine + NADP+ <=> L-Aspartate 4-semialdehyde + NADPH + H+ (R01775, EC 1.1.1.3). Catalysed by homoserine dehydrogenase: ACG873_10930.
(4) L-Homoserine <=> O-Phospho-L-homoserine. ATP + L-Homoserine <=> ADP + O-Phospho-L-homoserine (R01771, EC 2.7.1.39). Catalysed by homoserine kinase type II: ACG873_05395.
(5) O-Phospho-L-homoserine <=> L-Threonine. O-Phospho-L-homoserine + H2O <=> L-Threonine + Orthophosphate (R01466, EC 4.2.3.1). Catalysed by threonine synthase: thrC (ACG873_05435).

Pantothenate biosynthesis, valine/L-aspartate => pantothenate (module M00119, complete in this genome)
(1) L-Valine <=> 3-Methyl-2-oxobutanoic acid. Reaction R01214 (ACG873_05760, ACG873_18215), as in step 5 of module M00019.
(2) 3-Methyl-2-oxobutanoic acid <=> 2-Dehydropantoate. 5,10-Methylenetetrahydrofolate + 3-Methyl-2-oxobutanoic acid + H2O <=> Tetrahydrofolate + 2-Dehydropantoate (R01226, EC 2.1.2.11). Catalysed by 3-methyl-2-oxobutanoate hydroxymethyltransferase: panB (ACG873_03020), ACG873_16470.
(3) 2-Dehydropantoate <=> (R)-Pantoate. (R)-Pantoate + NADP+ <=> 2-Dehydropantoate + NADPH + H+ (R02472, EC 1.1.1.169). Catalysed by 2-dehydropantoate 2-reductase: ACG873_27075.
(4) New starting compound: L-Aspartate <=> beta-Alanine. L-Aspartate <=> beta-Alanine + CO2 (R00489, EC 4.1.1.11). Catalysed by aspartate 1-decarboxylase: panD (ACG873_02970).
(5) (R)-Pantoate + beta-Alanine <=> Pantothenate. ATP + (R)-Pantoate + beta-Alanine <=> AMP + Diphosphate + Pantothenate (R02473, EC 6.3.2.1). Catalysed by pantoate--beta-alanine ligase: panC (ACG873_03025).

Leucine biosynthesis, 2-oxoisovalerate => 2-oxoisocaproate (module M00432, complete in this genome)
(1) 3-Methyl-2-oxobutanoic acid + Acetyl-CoA <=> alpha-Isopropylmalate. alpha-Isopropylmalate + CoA <=> Acetyl-CoA + 3-Methyl-2-oxobutanoic acid + H2O (R01213, EC 2.3.3.13). Catalysed by 2-isopropylmalate synthase: cimA (ACG873_06775).
(2) alpha-Isopropylmalate <=> (2R,3S)-3-Isopropylmalate. alpha-Isopropylmalate <=> 2-Isopropylmaleate + H2O (R03968, EC 4.2.1.33). Catalysed by 3-isopropylmalate/(R)-2-methylmalate dehydratase large subunit: leuC (ACG873_23570); 3-isopropylmalate/(R)-2-methylmalate dehydratase small subunit: leuD (ACG873_23990). Then: (2R,3S)-3-Isopropylmalate <=> 2-Isopropylmaleate + H2O (R04001, EC 4.2.1.33). Catalysed by 3-isopropylmalate/(R)-2-methylmalate dehydratase large subunit: leuC; 3-isopropylmalate/(R)-2-methylmalate dehydratase small subunit: leuD.
(3) (2R,3S)-3-Isopropylmalate => 4-Methyl-2-oxopentanoate. (2R,3S)-3-Isopropylmalate + NAD+ <=> (2S)-2-Isopropyl-3-oxosuccinate + NADH + H+ (R04426, EC 1.1.1.85). Catalysed by 3-isopropylmalate dehydrogenase: leuB (ACG873_24010). Then: 4-Methyl-2-oxopentanoate + CO2 <=> (2S)-2-Isopropyl-3-oxosuccinate (R01652). Non-enzymatic.

Cysteine biosynthesis, serine => cysteine (module M00021, complete in this genome)
(1) L-Serine <=> O-Acetyl-L-serine. L-Serine + Acetyl-CoA <=> O-Acetyl-L-serine + CoA (R00586, EC 2.3.1.30). Catalysed by serine O-acetyltransferase: cysE (ACG873_11805).
(2) O-Acetyl-L-serine + Hydrogen sulfide <=> L-Cysteine. O-Acetyl-L-serine + Hydrogen sulfide <=> L-Cysteine + Acetate (R00897, EC 2.5.1.47). Catalysed by cysteine synthase: ACG873_09075, cysK (ACG873_27640).

Histidine biosynthesis, PRPP => histidine (module M00026, partly present)
(1) 5-Phospho-alpha-D-ribose 1-diphosphate <=> 1-(5-Phospho-D-ribosyl)-ATP. 1-(5-Phospho-D-ribosyl)-ATP + Diphosphate <=> ATP + 5-Phospho-alpha-D-ribose 1-diphosphate (R01071, EC 2.4.2.17). Catalysed by ATP phosphoribosyltransferase: hisG (ACG873_30945); ATP phosphoribosyltransferase regulatory subunit: ACG873_30940.
(2) 1-(5-Phospho-D-ribosyl)-ATP <=> Phosphoribosyl-AMP. Reaction R04035. No gene is listed for this step.
(3) Phosphoribosyl-AMP <=> 5-(5-Phospho-D-ribosylaminoformimino)-1-(5-phosphoribosyl)-imidazole-4-carboxamide. Phosphoribosyl-AMP + H2O <=> 5-(5-Phospho-D-ribosylaminoformimino)-1-(5-phosphoribosyl)-imidazole-4-carboxamide (R04037, EC 3.5.4.19). Catalysed by phosphoribosyl-AMP cyclohydrolase: hisI (ACG873_10910).
(4) 5-(5-Phospho-D-ribosylaminoformimino)-1-(5-phosphoribosyl)-imidazole-4-carboxamide <=> N-(5'-Phospho-D-1'-ribulosylformimino)-5-amino-1-(5''-phospho-D-ribosyl)-4-imidazolecarboxamide (R04640, EC 5.3.1.16). Catalysed by phosphoribosylformimino-5-aminoimidazole carboxamide ribotide isomerase: ACG873_04720, hisA (ACG873_24300).
(5) N-(5'-Phospho-D-1'-ribulosylformimino)-5-amino-1-(5''-phospho-D-ribosyl)-4-imidazolecarboxamide <=> D-erythro-1-(Imidazol-4-yl)glycerol 3-phosphate. N-(5'-Phospho-D-1'-ribulosylformimino)-5-amino-1-(5''-phospho-D-ribosyl)-4-imidazolecarboxamide + L-Glutamine <=> D-erythro-1-(Imidazol-4-yl)glycerol 3-phosphate + 1-(5'-Phosphoribosyl)-5-amino-4-imidazolecarboxamide + L-Glutamate (R04558, EC 4.3.2.10). Catalysed by imidazole glycerol-phosphate synthase subunit HisF: hisF (ACG873_24305); imidazole glycerol-phosphate synthase subunit HisH: hisH (ACG873_24295).
(6) D-erythro-1-(Imidazol-4-yl)glycerol 3-phosphate <=> 3-(Imidazol-4-yl)-2-oxopropyl phosphate. D-erythro-1-(Imidazol-4-yl)glycerol 3-phosphate <=> 3-(Imidazol-4-yl)-2-oxopropyl phosphate + H2O (R03457, EC 4.2.1.19). Catalysed by imidazoleglycerol-phosphate dehydratase: hisB (ACG873_24285).
(7) 3-(Imidazol-4-yl)-2-oxopropyl phosphate <=> L-Histidinol phosphate. L-Histidinol phosphate + 2-Oxoglutarate <=> 3-(Imidazol-4-yl)-2-oxopropyl phosphate + L-Glutamate (R03243, EC 2.6.1.9). Catalysed by histidinol-phosphate aminotransferase: ACG873_06365, hisC (ACG873_08275), hisC (ACG873_20900).
(8) L-Histidinol phosphate <=> L-Histidinol. L-Histidinol phosphate + H2O <=> L-Histidinol + Orthophosphate (R03013, EC 3.1.3.15). Catalysed by histidinol-phosphatase: hisN (ACG873_19360).
(9) L-Histidinol <=> L-Histidinal. L-Histidinol + NAD+ <=> L-Histidinal + NADH + H+ (R03012, EC 1.1.1.23). Catalysed by histidinol dehydrogenase: hisD (ACG873_00580), hisD (ACG873_30385).
(10) L-Histidinal <=> L-Histidine. L-Histidinal + H2O + NAD+ <=> L-Histidine + NADH + H+ (R01163, EC 1.1.1.23). Catalysed by histidinol dehydrogenase: hisD.

Riboflavin biosynthesis, plants and bacteria, GTP => riboflavin/FMN/FAD (module M00125, partly present)
(1) GTP <=> 2,5-Diamino-6-(5-phospho-D-ribosylamino)pyrimidin-4(3H)-one. GTP + 4 H2O <=> Formate + 2,5-Diamino-6-(5-phospho-D-ribosylamino)pyrimidin-4(3H)-one + 2 Orthophosphate (R00425, EC 3.5.4.25). Catalysed by 3,4-dihydroxy 2-butanone 4-phosphate synthase / GTP cyclohydrolase II: ribB (ACG873_05190).
(2) 2,5-Diamino-6-(5-phospho-D-ribosylamino)pyrimidin-4(3H)-one <=> 5-Amino-6-(5'-phosphoribosylamino)uracil. 2,5-Diamino-6-(5-phospho-D-ribosylamino)pyrimidin-4(3H)-one + H2O <=> 5-Amino-6-(5'-phosphoribosylamino)uracil + Ammonia (R03459, EC 3.5.4.26). Catalysed by diaminohydroxyphosphoribosylaminopyrimidine deaminase / 5-amino-6-(5-phosphoribosylamino)uracil reductase: ribD (ACG873_08515).
(3) 5-Amino-6-(5'-phosphoribosylamino)uracil <=> 5-Amino-6-(5'-phospho-D-ribitylamino)uracil. 5-Amino-6-(5'-phospho-D-ribitylamino)uracil + NADP+ <=> 5-Amino-6-(5'-phosphoribosylamino)uracil + NADPH + H+ (R03458, EC 1.1.1.193). Catalysed by diaminohydroxyphosphoribosylaminopyrimidine deaminase / 5-amino-6-(5-phosphoribosylamino)uracil reductase: ribD.
(4) 5-Amino-6-(5'-phospho-D-ribitylamino)uracil <=> 5-Amino-6-(1-D-ribitylamino)uracil. Reaction R07280. No gene is listed for this step.
(5) New starting compound: D-Ribulose 5-phosphate <=> L-3,4-Dihydroxybutan-2-one 4-phosphate. D-Ribulose 5-phosphate <=> L-3,4-Dihydroxybutan-2-one 4-phosphate + Formate (R07281, EC 4.1.99.12). Catalysed by 3,4-dihydroxy 2-butanone 4-phosphate synthase / GTP cyclohydrolase II: ribB.
(6) 5-Amino-6-(1-D-ribitylamino)uracil + L-3,4-Dihydroxybutan-2-one 4-phosphate <=> 6,7-Dimethyl-8-(D-ribityl)lumazine. 5-Amino-6-(1-D-ribitylamino)uracil + L-3,4-Dihydroxybutan-2-one 4-phosphate <=> 6,7-Dimethyl-8-(D-ribityl)lumazine + 2 H2O + Orthophosphate (R04457, EC 2.5.1.78). Catalysed by 6,7-dimethyl-8-ribityllumazine synthase: ribH (ACG873_08530).
(7) 6,7-Dimethyl-8-(D-ribityl)lumazine <=> Riboflavin. 2 6,7-Dimethyl-8-(D-ribityl)lumazine <=> Riboflavin + 5-Amino-6-(1-D-ribitylamino)uracil (R00066, EC 2.5.1.9). Catalysed by riboflavin synthase: ACG873_08520.
(8) Riboflavin <=> FMN. ATP + Riboflavin <=> ADP + FMN (R00549, EC 2.7.1.26). Catalysed by riboflavin kinase / FMN adenylyltransferase: ACG873_07490.
(9) FMN <=> FAD. ATP + FMN <=> Diphosphate + FAD (R00161, EC 2.7.7.2). Catalysed by riboflavin kinase / FMN adenylyltransferase: ACG873_07490.

Siroheme biosynthesis, glutamyl-tRNA => siroheme (module M00846, partly present)
(1) L-Glutamyl-tRNA(Glu) <=> (S)-4-Amino-5-oxopentanoate. Reaction R04109. No gene is listed for this step.
(2) (S)-4-Amino-5-oxopentanoate <=> 5-Aminolevulinate. 5-Aminolevulinate <=> (S)-4-Amino-5-oxopentanoate (R02272, EC 5.4.3.8). Catalysed by glutamate-1-semialdehyde 2,1-aminomutase: ACG873_00900.
(3) 5-Aminolevulinate <=> Porphobilinogen. Reaction R00036 (hemB), as in step 2 of module M00868.
(4) Porphobilinogen <=> Hydroxymethylbilane. Reaction R00084 (hemC), as in step 3 of module M00868.
(5) Hydroxymethylbilane <=> Uroporphyrinogen III. Reaction R03165 (ACG873_23365), as in step 4 of module M00868.
(6) Uroporphyrinogen III <=> Precorrin 2. 2 S-Adenosyl-L-methionine + Uroporphyrinogen III <=> 2 S-Adenosyl-L-homocysteine + Precorrin 2 (R03194, EC 2.1.1.107). Catalysed by uroporphyrin-III C-methyltransferase / precorrin-2 dehydrogenase / sirohydrochlorin ferrochelatase: ACG873_22870, cysG (ACG873_27345); uroporphyrin-III C-methyltransferase: cobA (ACG873_15100).
(7) Precorrin 2 <=> Sirohydrochlorin. Precorrin 2 + NAD+ <=> Sirohydrochlorin + NADH + H+ (R03947, EC 1.3.1.76). Catalysed by uroporphyrin-III C-methyltransferase / precorrin-2 dehydrogenase / sirohydrochlorin ferrochelatase: ACG873_22870, cysG.
(8) Sirohydrochlorin <=> Siroheme. Siroheme + 2 H+ <=> Fe2+ + Sirohydrochlorin (R02864, EC 4.99.1.4). Catalysed by uroporphyrin-III C-methyltransferase / precorrin-2 dehydrogenase / sirohydrochlorin ferrochelatase: ACG873_22870, cysG.

Lysine biosynthesis, DAP aminotransferase pathway, aspartate => lysine (module M00527, partly present)
(1) L-Aspartate <=> 4-Phospho-L-aspartate. Reaction R00480 (ACG873_20320), as in step 1 of module M00018.
(2) 4-Phospho-L-aspartate <=> L-Aspartate 4-semialdehyde. Reaction R02291 (ACG873_24025), as in step 2 of module M00018.
(3) L-Aspartate 4-semialdehyde <=> (2S,4S)-4-Hydroxy-2,3,4,5-tetrahydrodipicolinate. L-Aspartate 4-semialdehyde + Pyruvate <=> (2S,4S)-4-Hydroxy-2,3,4,5-tetrahydrodipicolinate + H2O (R10147, EC 4.3.3.7). Catalysed by 4-hydroxy-tetrahydrodipicolinate synthase: ACG873_04430, dapA (ACG873_06455), ACG873_21085, ACG873_25485, ACG873_25525, ACG873_25815, ACG873_32000, ACG873_32275, ACG873_32345.
(4) (2S,4S)-4-Hydroxy-2,3,4,5-tetrahydrodipicolinate <=> 2,3,4,5-Tetrahydrodipicolinate. 2,3,4,5-Tetrahydrodipicolinate + NAD+ + H2O <=> (2S,4S)-4-Hydroxy-2,3,4,5-tetrahydrodipicolinate + NADH + H+ (R04198, EC 1.17.1.8). Catalysed by 4-hydroxy-tetrahydrodipicolinate reductase: dapB (ACG873_24745). Alternatively: 2,3,4,5-Tetrahydrodipicolinate + NADP+ + H2O <=> (2S,4S)-4-Hydroxy-2,3,4,5-tetrahydrodipicolinate + NADPH + H+ (R04199, EC 1.17.1.8). Catalysed by 4-hydroxy-tetrahydrodipicolinate reductase: dapB.
(5) 2,3,4,5-Tetrahydrodipicolinate <=> LL-2,6-Diaminoheptanedioate. Reaction R07613. No gene is listed for this step.
(6) LL-2,6-Diaminoheptanedioate <=> meso-2,6-Diaminoheptanedioate (R02735, EC 5.1.1.7). Catalysed by diaminopimelate epimerase: dapF (ACG873_23730).
(7) meso-2,6-Diaminoheptanedioate <=> L-Lysine. Reaction R00451. No gene is listed for this step.

C5 isoprenoid biosynthesis, non-mevalonate pathway (module M00096, partly present)
(1) D-Glyceraldehyde 3-phosphate + Pyruvate <=> 1-Deoxy-D-xylulose 5-phosphate. Pyruvate + D-Glyceraldehyde 3-phosphate <=> 1-Deoxy-D-xylulose 5-phosphate + CO2 (R05636, EC 2.2.1.7). Catalysed by 1-deoxy-D-xylulose-5-phosphate synthase: dxs (ACG873_05255).
(2) 1-Deoxy-D-xylulose 5-phosphate <=> 2-C-Methyl-D-erythritol 4-phosphate. Reaction R05688. No gene is listed for this step.
(3) 2-C-Methyl-D-erythritol 4-phosphate <=> 4-(Cytidine 5'-diphospho)-2-C-methyl-D-erythritol. 2-C-Methyl-D-erythritol 4-phosphate + CTP <=> 4-(Cytidine 5'-diphospho)-2-C-methyl-D-erythritol + Diphosphate (R05633, EC 2.7.7.60). Catalysed by 2-C-methyl-D-erythritol 4-phosphate cytidylyltransferase / 2-C-methyl-D-erythritol 2,4-cyclodiphosphate synthase: ACG873_10805.
(4) 4-(Cytidine 5'-diphospho)-2-C-methyl-D-erythritol <=> 2-Phospho-4-(cytidine 5'-diphospho)-2-C-methyl-D-erythritol. Reaction R05634. No gene is listed for this step.
(5) 2-Phospho-4-(cytidine 5'-diphospho)-2-C-methyl-D-erythritol <=> 2-C-Methyl-D-erythritol 2,4-cyclodiphosphate. 2-Phospho-4-(cytidine 5'-diphospho)-2-C-methyl-D-erythritol <=> 2-C-Methyl-D-erythritol 2,4-cyclodiphosphate + CMP (R05637, EC 4.6.1.12). Catalysed by 2-C-methyl-D-erythritol 4-phosphate cytidylyltransferase / 2-C-methyl-D-erythritol 2,4-cyclodiphosphate synthase: ACG873_10805.
(6) 2-C-Methyl-D-erythritol 2,4-cyclodiphosphate <=> 1-Hydroxy-2-methyl-2-butenyl 4-diphosphate. 2-C-Methyl-D-erythritol 2,4-cyclodiphosphate + 2 Reduced ferredoxin <=> 1-Hydroxy-2-methyl-2-butenyl 4-diphosphate + H2O + 2 Oxidized ferredoxin (R08689, EC 1.17.7.1). Catalysed by (E)-4-hydroxy-3-methylbut-2-enyl-diphosphate synthase: ispG (ACG873_22595). Alternatively: 1-Hydroxy-2-methyl-2-butenyl 4-diphosphate + H2O + Oxidized flavodoxin <=> 2-C-Methyl-D-erythritol 2,4-cyclodiphosphate + Reduced flavodoxin (R10859, EC 1.17.7.3). Catalysed by (E)-4-hydroxy-3-methylbut-2-enyl-diphosphate synthase: ispG.
(7) 1-Hydroxy-2-methyl-2-butenyl 4-diphosphate <=> Isopentenyl diphosphate. 1-Hydroxy-2-methyl-2-butenyl 4-diphosphate + 2 Reduced ferredoxin + 2 H+ <=> Isopentenyl diphosphate + 2 Oxidized ferredoxin + H2O (R05884, EC 1.17.7.4). Catalysed by 4-hydroxy-3-methylbut-2-en-1-yl diphosphate reductase: ispH (ACG873_05390).
(8) Isopentenyl diphosphate <=> Dimethylallyl diphosphate. Reaction R01123. No gene is listed for this step.

Petrobactin biosynthesis, spermidine => petrobactin (module M01060, partly present)
(1) 3-Dehydroshikimate <=> 3,4-Dihydroxybenzoate. 3-Dehydroshikimate <=> 3,4-Dihydroxybenzoate + H2O (R01627, EC 4.2.1.118). Catalysed by 3-dehydroshikimate dehydratase: ACG873_17055; 3-dehydroshikimate dehydratase: ACG873_28425.
(2) 3,4-Dihydroxybenzoate => (3,4-Dihydroxybenzoyl)adenylate. ATP + 3,4-Dihydroxybenzoate <=> Diphosphate + (3,4-Dihydroxybenzoyl)adenylate (R12576, EC 6.2.1.62). Catalysed by 3,4-dihydroxybenzoate---[aryl-carrier protein] ligase: ACG873_17045.
(3) (3,4-Dihydroxybenzoyl)adenylate => 3,4-Dihydroxybenzoyl-[aryl-carrier protein]. (3,4-Dihydroxybenzoyl)adenylate + Aryl-carrier protein <=> AMP + 3,4-Dihydroxybenzoyl-[aryl-carrier protein] (R12577, EC 6.2.1.62). Catalysed by 3,4-dihydroxybenzoate---[aryl-carrier protein] ligase: ACG873_17045.
(4) New starting compound: Spermidine + Citrate => N-Citryl-spermidine. Spermidine + Citrate + ATP <=> N-Citryl-spermidine + AMP + Diphosphate (R12596, EC 6.3.2.-). Catalysed by spermidine-citrate ligase: ACG873_17035.
(5) N-Citryl-spermidine => N8,N'8-Citryl-bis(spermidine). N-Citryl-spermidine + Spermidine + ATP <=> N8,N'8-Citryl-bis(spermidine) + AMP + Diphosphate (R12598, EC 6.3.2.-). Catalysed by 3,4-dihydroxybenzoyl-citryl-spermidine/N-citryl-spermidine--spermidine ligase: ACG873_17040.
(6) N8,N'8-Citryl-bis(spermidine) => N1-(3,4-Dihydroxybenzoyl)-N8,N'8-citryl-bis(spermidine). N8,N'8-Citryl-bis(spermidine) + 3,4-Dihydroxybenzoyl-[aryl-carrier protein] <=> N1-(3,4-Dihydroxybenzoyl)-N8,N'8-citryl-bis(spermidine) + Aryl-carrier protein (R12600). Catalysed by petrobactin synthase: ACG873_17050.
(7) From the product of step 4: N-Citryl-spermidine + 3,4-Dihydroxybenzoyl-[aryl-carrier protein] => N1-(3,4-Dihydroxybenzoyl)-N8-citryl spermidine. N-Citryl-spermidine + 3,4-Dihydroxybenzoyl-[aryl-carrier protein] <=> N1-(3,4-Dihydroxybenzoyl)-N8-citryl spermidine + Aryl-carrier protein (R12597). Catalysed by petrobactin synthase: ACG873_17050.
(8) N1-(3,4-Dihydroxybenzoyl)-N8-citryl spermidine => N1-(3,4-Dihydroxybenzoyl)-N8,N'8-citryl-bis(spermidine). N1-(3,4-Dihydroxybenzoyl)-N8-citryl spermidine + Spermidine + ATP <=> N1-(3,4-Dihydroxybenzoyl)-N8,N'8-citryl-bis(spermidine) + AMP + Diphosphate (R12599, EC 6.3.2.-). Catalysed by 3,4-dihydroxybenzoyl-citryl-spermidine/N-citryl-spermidine--spermidine ligase: ACG873_17040.
(9) N1-(3,4-Dihydroxybenzoyl)-N8,N'8-citryl-bis(spermidine) => Petrobactin. N1-(3,4-Dihydroxybenzoyl)-N8,N'8-citryl-bis(spermidine) + 3,4-Dihydroxybenzoyl-[aryl-carrier protein] <=> Petrobactin + Aryl-carrier protein (R12601). Catalysed by petrobactin synthase: ACG873_17050.

Ubiquinone biosynthesis, prokaryotes, chorismate (+ polyprenyl-PP) => ubiquinol (module M00117, partly present)
(1) Chorismate <=> 4-Hydroxybenzoate. Reaction R01302. No gene is listed for this step.
(2) 4-Hydroxybenzoate + all-trans-Polyprenyl diphosphate <=> 4-Hydroxy-3-polyprenylbenzoate. all-trans-Polyprenyl diphosphate + 4-Hydroxybenzoate <=> 4-Hydroxy-3-polyprenylbenzoate + Diphosphate (R05000, EC 2.5.1.39). Catalysed by 4-hydroxybenzoate polyprenyltransferase: ubiA (ACG873_05075).
(3) 4-Hydroxy-3-polyprenylbenzoate <=> 2-Polyprenylphenol. Reaction R04985. No gene is listed for this step.
